One subsystem of Psychrobacter_sp__S23_bc19__testmultiplegenomes_RAST_fbamodel_SEED_model (TheMEMOLab/SalmonMicrobialGenomeAtlas_SMGA), a genome-scale metabolic model of Psychrobacter sp.: 11 reactions and 16 genes.
The model file names no subsystems; reactions are grouped by the subsystem or pathway that their identifiers have in BiGG, VMH, KEGG or MetaCyc, so a group may be only a fragment of its pathway.

reaction | equation | compartment | EC | gene rule | PMID
(2S,3S)-3-hydroxy-2-methylbutanoyl-CoA:NAD+ oxidoreductase | NAD + 2-methyl-3-hydroxy-butyryl-CoA ⇌ NADH + H+ + 2-Methylacetoacetyl-CoA | cytosol_0 | 1.1.1.178, 1.1.1.35 | Psychrobacter_sp._S23_bc19__testmultiplegenomes.RAST.CDS.2028 and (Psychrobacter_sp._S23_bc19__testmultiplegenomes.RAST.CDS.1652 or Psychrobacter_sp._S23_bc19__testmultiplegenomes.RAST.CDS.76 or Psychrobacter_sp._S23_bc19__testmultiplegenomes.RAST.CDS.2028) | -
acetyl CoA propanoyl CoA 2 C acetyltransferase | Acetyl-CoA + Propionyl-CoA ⇌ CoA + 2-Methylacetoacetyl-CoA | cytosol_0 | 2.3.1.16, 2.3.1.9 | Psychrobacter_sp._S23_bc19__testmultiplegenomes.RAST.CDS.2490 or Psychrobacter_sp._S23_bc19__testmultiplegenomes.RAST.CDS.947 or Psychrobacter_sp._S23_bc19__testmultiplegenomes.RAST.CDS.78 or Psychrobacter_sp._S23_bc19__testmultiplegenomes.RAST.CDS.2029 | -
S 3 Hydroxy 3 methylglutaryl CoA hydro lyase trans 3 methylglutaconyl CoA forming | HMG-CoA ⇌ H2O + 3-Methylglutaconyl-CoA | cytosol_0 | 4.2.1.18 | Psychrobacter_sp._S23_bc19__testmultiplegenomes.RAST.CDS.2417 | -
L-Isoleucine:2-oxoglutarate aminotransferase | 2-Oxoglutarate + L-Isoleucine ⇌ L-Glutamate + 3MOP | cytosol_0 | 2.6.1.42 | Psychrobacter_sp._S23_bc19__testmultiplegenomes.RAST.CDS.1078 | -
L-Valine:2-oxoglutarate aminotransferase | 2-Oxoglutarate + L-Valine ⇌ L-Glutamate + 3-Methyl-2-oxobutanoate | cytosol_0 | 2.6.1.42, 2.6.1.6 | Psychrobacter_sp._S23_bc19__testmultiplegenomes.RAST.CDS.1078 | -
L-Leucine:2-oxoglutarate aminotransferase | 2-Oxoglutarate + L-Leucine ⇌ L-Glutamate + 4MOP | cytosol_0 | 2.6.1.42, 2.6.1.6, 2.6.1.67 | Psychrobacter_sp._S23_bc19__testmultiplegenomes.RAST.CDS.1078 | -
(S)-3-Hydroxyisobutyryl-CoA hydro-lyase | H2O + Methacrylyl-CoA ⇌ (S)-3-Hydroxyisobutyryl-CoA | cytosol_0 | 4.2.1.17 | Psychrobacter_sp._S23_bc19__testmultiplegenomes.RAST.CDS.763 or Psychrobacter_sp._S23_bc19__testmultiplegenomes.RAST.CDS.2870 or Psychrobacter_sp._S23_bc19__testmultiplegenomes.RAST.CDS.2367 or Psychrobacter_sp._S23_bc19__testmultiplegenomes.RAST.CDS.76 or Psychrobacter_sp._S23_bc19__testmultiplegenomes.RAST.CDS.1652 | -
(S)-3-Hydroxyisobutyryl-CoA hydrolase | H2O + (S)-3-Hydroxyisobutyryl-CoA → CoA + H+ + 3-Hydroxyisobutyrate | cytosol_0 | 3.1.2.4 | Psychrobacter_sp._S23_bc19__testmultiplegenomes.RAST.CDS.1540 | -
(2S,3S)-3-Hydroxy-2-methylbutanoyl-CoA hydro-liase | 2-methyl-3-hydroxy-butyryl-CoA ⇌ H2O + Tiglyl-CoA | cytosol_0 | 4.2.1.17 | Psychrobacter_sp._S23_bc19__testmultiplegenomes.RAST.CDS.2028 or (Psychrobacter_sp._S23_bc19__testmultiplegenomes.RAST.CDS.1652 or Psychrobacter_sp._S23_bc19__testmultiplegenomes.RAST.CDS.76 or Psychrobacter_sp._S23_bc19__testmultiplegenomes.RAST.CDS.763 or Psychrobacter_sp._S23_bc19__testmultiplegenomes.RAST.CDS.2367 or Psychrobacter_sp._S23_bc19__testmultiplegenomes.RAST.CDS.2870) | -
3-Methylbutanoyl-CoA:(acceptor) 2,3-oxidoreductase | FADH2 + Dimethylacryloyl-CoA → FAD + H+ + Isovaleryl-CoA | cytosol_0 | 1.3.8.4, 1.3.99.10, 1.3.99.3 | Psychrobacter_sp._S23_bc19__testmultiplegenomes.RAST.CDS.2413 | -
3-Methylcrotonoyl-CoA:carbon-dioxide ligase (ADP-forming) | ATP + H2CO3 + Dimethylacryloyl-CoA → ADP + Phosphate + H+ + 3-Methylglutaconyl-CoA | cytosol_0 | 6.4.1.4 | Psychrobacter_sp._S23_bc19__testmultiplegenomes.RAST.CDS.2415 or Psychrobacter_sp._S23_bc19__testmultiplegenomes.RAST.CDS.2418 | -

Subsystem: Valine, leucine and isoleucine degradation